Lactobacillus reuteri strain 107k (Tjmoutinho/Lactobacillus): Histidine metabolism
Organism: Limosilactobacillus reuteri
4 reactions and 4 genes.
The model file names no subsystems; reactions are grouped by the subsystem or pathway that their identifiers have in BiGG, VMH, KEGG or MetaCyc, so a group may be only a fragment of its pathway.

reaction | equation | compartment | EC | gene rule | PMID
rxn02353_c: beta-Alanyl-N(pai)-methyl-L-histidine hydrolase | H2O + Anserine <-> beta-Alanine + 1-Methylhistidine | cytosol | 3.4.13.20, 3.4.13.5 | 1598_._330_._peg_._970 | -
rxn01639_c: N-Formimino-L-glutamate formiminohydrolase | L-Glutamate + Formamide -> H2O + N-Formimino-L-glutamate | cytosol | 3.5.3.8 | 1598_._330_._peg_._278 | -
rxn01641_c: 5-Formiminotetrahydrofolate:L-glutamate N-formiminotransferase | L-Glutamate + 5-Formiminotetrahydrofolate <-> Tetrahydrofolate + N-Formimino-L-glutamate | cytosol | 2.1.2.5 | 1598_._330_._peg_._1086 | -
rxn02473_c: D-erythro-1-(Imidazol-4-yl)glycerol 3-phosphate hydro-lyase | D-erythro-imidazol-glycerol-phosphate -> H2O + imidazole acetol-phosphate | cytosol | 4.2.1.19 | 1598_._330_._peg_._1651 | -

Genes: 1598_._330_._peg_._970, 1598_._330_._peg_._278, 1598_._330_._peg_._1651, 1598_._330_._peg_._1086